Pathway: Pinene, camphor and geraniol degradation - Bacillus velezensis TrigoCor1448
KEGG pathway bamt00907
Organism: Bacillus velezensis TrigoCor1448 (Prokaryotes > Bacteria > Bacilli > Bacillus)
The steps and any description are KEGG's general ones. This genome's genes are matched to them by orthology.
Class: Metabolism > Metabolism of terpenoids and polyketides

Reactions:
3-Hydroxy-3-(4-methylpent-3-en-1-yl)glutaryl-CoA => 7-Methyl-3-oxo-6-octenoyl-CoA. 3-Hydroxy-3-(4-methylpent-3-en-1-yl)glutaryl-CoA <=> 7-Methyl-3-oxo-6-octenoyl-CoA + Acetate (R08090, EC 4.1.3.4). Catalysed by hydroxymethylglutaryl-CoA lyase: AJ82_10420.
7-Methyl-3-oxo-6-octenoyl-CoA => 5-Methylhex-4-enoyl-CoA. 7-Methyl-3-oxo-6-octenoyl-CoA + CoA <=> 5-Methylhex-4-enoyl-CoA + Acetyl-CoA (R08091, EC 2.3.1.16). Catalysed by acetyl-CoA acyltransferase: AJ82_16945.
5-Methyl-3-oxo-4-hexenoyl-CoA => 3-Methylcrotonyl-CoA. 5-Methyl-3-oxo-4-hexenoyl-CoA + CoA <=> 3-Methylcrotonyl-CoA + Acetyl-CoA (R08095, EC 2.3.1.16). Catalysed by acetyl-CoA acyltransferase: AJ82_16945.
